A KEGG organism pathway
Organism: Brevundimonas vitis (Prokaryotes > Bacteria > Alphaproteobacteria > Brevundimonas) (part 3 of 7)
Projected from a reference pathway through KEGG orthologs, so not all of it need apply to this organism.

[Reaction sequence 27]
(2) N6-(1,2-Dicarboxyethyl)-AMP <=> AMP. N6-(1,2-Dicarboxyethyl)-AMP <=> Fumarate + AMP (R01083, EC 4.3.2.2). Catalysed by adenylosuccinate lyase: JIP62_05305.
(3) AMP <=> ADP. ATP + AMP <=> 2 ADP (R00127, EC 2.7.4.3). Catalysed by adenylate kinase: JIP62_14370.
(4) ADP <=> ATP. ATP + NDP <=> ADP + Nucleoside triphosphate (R00331, EC 2.7.4.6). Catalysed by nucleoside-diphosphate kinase: ndk.

[Reaction sequence 28 (genes listed for only part of it)]
(1) L-Histidine <=> Urocanate. L-Histidine <=> Urocanate + Ammonia (R01168, EC 4.3.1.3). Catalysed by histidine ammonia-lyase: hutH (JIP62_01620).
(2) Urocanate <=> 4-Imidazolone-5-propanoate. 4-Imidazolone-5-propanoate <=> Urocanate + H2O (R02914, EC 4.2.1.49). Catalysed by urocanate hydratase: JIP62_01625.
(3) 4-Imidazolone-5-propanoate <=> N-Formimino-L-glutamate. 4-Imidazolone-5-propanoate + H2O <=> N-Formimino-L-glutamate (R02288, EC 3.5.2.7). Catalysed by imidazolonepropionase: JIP62_02630.
(4) N-Formimino-L-glutamate <=> N-Formyl-L-glutamate. Reaction R02286. No gene is listed for this step.
(5) N-Formyl-L-glutamate <=> L-Glutamate. Reaction R00525. No gene is listed for this step.
  Alternative to steps 4-5: N-Formimino-L-glutamate <=> L-Glutamate. N-Formimino-L-glutamate + H2O <=> L-Glutamate + Formamide (R02285, EC 3.5.3.8). Catalysed by formiminoglutamase: JIP62_02635.

[Reaction sequence 29]
(1) beta-D-Glucose 6-phosphate <=> D-Glucono-1,5-lactone 6-phosphate. beta-D-Glucose 6-phosphate + NADP+ <=> D-Glucono-1,5-lactone 6-phosphate + NADPH + H+ (R02736, EC 1.1.1.363, 1.1.1.49). Catalysed by glucose-6-phosphate 1-dehydrogenase: zwf (JIP62_08210).
(2) D-Glucono-1,5-lactone 6-phosphate <=> 6-Phospho-D-gluconate. D-Glucono-1,5-lactone 6-phosphate + H2O <=> 6-Phospho-D-gluconate (R02035, EC 3.1.1.31). Catalysed by 6-phosphogluconolactonase: pgl (JIP62_08215).
(3) 6-Phospho-D-gluconate <=> 2-Dehydro-3-deoxy-6-phospho-D-gluconate. 6-Phospho-D-gluconate <=> 2-Dehydro-3-deoxy-6-phospho-D-gluconate + H2O (R02036, EC 4.2.1.12). Catalysed by phosphogluconate dehydratase: JIP62_08220.
(4) 2-Dehydro-3-deoxy-6-phospho-D-gluconate <=> D-Glyceraldehyde 3-phosphate + Pyruvate (R05605, EC 4.1.2.14). Catalysed by 2-dehydro-3-deoxyphosphogluconate aldolase / (4S)-4-hydroxy-2-oxoglutarate aldolase: JIP62_08550.

[Reaction sequence 30]
(1) Sulfate <=> Adenylyl sulfate. ATP + Sulfate <=> Diphosphate + Adenylyl sulfate (R00529, EC 2.7.7.4). Catalysed by bifunctional enzyme CysN/CysC: cysN (JIP62_06710); sulfate adenylyltransferase subunit 2: cysD (JIP62_06705).
(2) Adenylyl sulfate <=> 3'-Phosphoadenylyl sulfate. ATP + Adenylyl sulfate <=> ADP + 3'-Phosphoadenylyl sulfate (R00509, EC 2.7.1.25). Catalysed by bifunctional enzyme CysN/CysC: cysN.
(3) 3'-Phosphoadenylyl sulfate <=> Sulfite. Thioredoxin + 3'-Phosphoadenylyl sulfate <=> Thioredoxin disulfide + Sulfite + Adenosine 3',5'-bisphosphate (R02021, EC 1.8.4.8). Catalysed by phosphoadenosine phosphosulfate reductase: JIP62_06605.
(4) Sulfite <=> Hydrogen sulfide. Hydrogen sulfide + 3 NADP+ + 3 H2O <=> Sulfite + 3 NADPH + 3 H+ (R00858, EC 1.8.1.2). Catalysed by sulfite reductase (NADPH) flavoprotein alpha-component: JIP62_06855; sulfite reductase (NADPH) hemoprotein beta-component: JIP62_06600.

[Reaction sequence 31]
(1) Glycine + Lipoylprotein <=> [Protein]-S8-aminomethyldihydrolipoyllysine + CO2 (R03425, EC 1.4.4.2). Catalysed by glycine cleavage system P protein (glycine dehydrogenase) subunit 1: gcvPA (JIP62_13670); glycine cleavage system P protein (glycine dehydrogenase) subunit 2: gcvPB (JIP62_13665).
(2) [Protein]-S8-aminomethyldihydrolipoyllysine + Tetrahydrofolate <=> Dihydrolipoylprotein + 5,10-Methylenetetrahydrofolate + Ammonia (R04125, EC 2.1.2.10). Catalysed by glycine cleavage system T protein (aminomethyltransferase): gcvT (JIP62_13685).
(3) Dihydrolipoylprotein <=> Lipoylprotein. Dihydrolipoylprotein + NAD+ <=> Lipoylprotein + NADH + H+ (R03815, EC 1.8.1.4). Catalysed by dihydrolipoyl dehydrogenase: lpdA.
(4) From the substrate of step 2: Glycine + Tetrahydrofolate <=> Ammonia + 5,10-Methylenetetrahydrofolate. Glycine + Tetrahydrofolate + NAD+ <=> 5,10-Methylenetetrahydrofolate + Ammonia + CO2 + NADH + H+ (R01221, EC 1.4.1.27). Catalysed by glycine cleavage system P protein (glycine dehydrogenase) subunit 1: gcvPA; glycine cleavage system P protein (glycine dehydrogenase) subunit 2: gcvPB; dihydrolipoyl dehydrogenase: lpdA; glycine cleavage system T protein (aminomethyltransferase): gcvT; glycine cleavage system H protein: gcvH (JIP62_13680).

[Reaction sequence 32]
(1) 3-Methyl-2-oxobutanoic acid + Acetyl-CoA <=> alpha-Isopropylmalate. alpha-Isopropylmalate + CoA <=> Acetyl-CoA + 3-Methyl-2-oxobutanoic acid + H2O (R01213, EC 2.3.3.13). Catalysed by 2-isopropylmalate synthase: JIP62_13970.
(2) alpha-Isopropylmalate => (2R,3S)-3-Isopropylmalate. alpha-Isopropylmalate <=> 2-Isopropylmaleate + H2O (R03968, EC 4.2.1.33). Catalysed by 3-isopropylmalate/(R)-2-methylmalate dehydratase large subunit: leuC (JIP62_13960); 3-isopropylmalate/(R)-2-methylmalate dehydratase small subunit: leuD (JIP62_13955). Then: (2R,3S)-3-Isopropylmalate <=> 2-Isopropylmaleate + H2O (R04001, EC 4.2.1.33). Catalysed by 3-isopropylmalate/(R)-2-methylmalate dehydratase large subunit: leuC; 3-isopropylmalate/(R)-2-methylmalate dehydratase small subunit: leuD.
(3) (2R,3S)-3-Isopropylmalate <=> 4-Methyl-2-oxopentanoate. (2R,3S)-3-Isopropylmalate + NAD+ <=> (2S)-2-Isopropyl-3-oxosuccinate + NADH + H+ (R04426, EC 1.1.1.85). Catalysed by 3-isopropylmalate dehydrogenase: leuB (JIP62_13950). Then: 4-Methyl-2-oxopentanoate + CO2 <=> (2S)-2-Isopropyl-3-oxosuccinate (R01652). Non-enzymatic.

[Reaction sequence 33 (genes listed for only part of it)]
(1) Acetyl-CoA <=> Malonyl-CoA. ATP + Acetyl-CoA + HCO3- <=> ADP + Orthophosphate + Malonyl-CoA (R00742, EC 6.4.1.2). Catalysed by acetyl-CoA carboxylase, biotin carboxylase subunit: accC (JIP62_03450); acetyl-CoA carboxylase carboxyl transferase subunit alpha: JIP62_02240; acetyl-CoA carboxylase carboxyl transferase subunit beta: JIP62_11735; acetyl-CoA carboxylase biotin carboxyl carrier protein: accB (JIP62_03445).
(2) Malonyl-CoA <=> Malonyl-[acyl-carrier protein]. Malonyl-CoA + Acyl-carrier protein <=> CoA + Malonyl-[acyl-carrier protein] (R01626, EC 2.3.1.39). Catalysed by [acyl-carrier-protein] S-malonyltransferase: fabD (JIP62_03930).
(3) From the substrate of step 1: Acetyl-CoA <=> Acetyl-[acyl-carrier protein]. Reaction R01624. No gene is listed for this step.
(4) Acetyl-[acyl-carrier protein] + Malonyl-[acyl-carrier protein] <=> Acetoacetyl-[acp]. Reaction R04355 (fabB, fabF), as in step 1 of reaction sequence 1.
  Alternative to steps 3-4: Acetyl-CoA + Malonyl-[acyl-carrier protein] <=> Acetoacetyl-[acp]. Acetyl-CoA + Malonyl-[acyl-carrier protein] <=> Acetoacetyl-[acp] + CoA + CO2 (R10707, EC 2.3.1.180). Catalysed by 3-oxoacyl-[acyl-carrier-protein] synthase III: JIP62_01780.

[Reaction sequence 34]
(1) Octanoyl-[acp] <=> [Lipoyl-carrier protein E2]-N6-octanoyl-L-lysine. Octanoyl-[acp] + Lipoyl-carrier protein E2 <=> [Lipoyl-carrier protein E2]-N6-octanoyl-L-lysine + Acyl-carrier protein (R12427, EC 2.3.1.181). Catalysed by lipoyl(octanoyl) transferase: lipB (JIP62_14125).
(2) [Lipoyl-carrier protein E2]-N6-octanoyl-L-lysine <=> Enzyme N6-(dihydrolipoyl)lysine. [Lipoyl-carrier protein E2]-N6-octanoyl-L-lysine + [Fe-S] cluster scaffold protein carrying a [4Fe-4S]2+ cluster + 2 S-Adenosyl-L-methionine + 2 Reduced [2Fe-2S] ferredoxin + 8 H+ <=> Enzyme N6-(dihydrolipoyl)lysine + [Fe-S] cluster scaffold protein + 2 Hydrogen sulfide + 4 Fe2+ + 2 L-Methionine + 2 5'-Deoxyadenosine + 2 Oxidized [2Fe-2S] ferredoxin (R12423, EC 2.8.1.8). Catalysed by lipoyl synthase: lipA (JIP62_02825).
(3) From the substrate of step 1: Octanoyl-[acp] <=> [Glycine cleavage system H]-N6-octanoyl-L-lysine. Octanoyl-[acp] + Glycine cleavage system H <=> [Glycine cleavage system H]-N6-octanoyl-L-lysine + Acyl-carrier protein (R12428, EC 2.3.1.181). Catalysed by lipoyl(octanoyl) transferase: lipB.
(4) [Glycine cleavage system H]-N6-octanoyl-L-lysine <=> Dihydrolipoylprotein. [Glycine cleavage system H]-N6-octanoyl-L-lysine + [Fe-S] cluster scaffold protein carrying a [4Fe-4S]2+ cluster + 2 S-Adenosyl-L-methionine + 2 Reduced [2Fe-2S] ferredoxin + 8 H+ <=> Dihydrolipoylprotein + [Fe-S] cluster scaffold protein + 2 Hydrogen sulfide + 4 Fe2+ + 2 L-Methionine + 2 5'-Deoxyadenosine + 2 Oxidized [2Fe-2S] ferredoxin (R12424, EC 2.8.1.8). Catalysed by lipoyl synthase: lipA.

[Reaction sequence 35]
(1) L-Glutamate <=> L-Glutamyl 5-phosphate. ATP + L-Glutamate <=> ADP + L-Glutamyl 5-phosphate (R00239, EC 2.7.2.11). Catalysed by glutamate 5-kinase: JIP62_11805.
(2) L-Glutamyl 5-phosphate <=> L-Glutamate 5-semialdehyde. L-Glutamate 5-semialdehyde + Orthophosphate + NADP+ <=> L-Glutamyl 5-phosphate + NADPH + H+ (R03313, EC 1.2.1.41). Catalysed by glutamate-5-semialdehyde dehydrogenase: JIP62_11800.
(3) L-Glutamate 5-semialdehyde <=> (S)-1-Pyrroline-5-carboxylate. L-Glutamate 5-semialdehyde <=> (S)-1-Pyrroline-5-carboxylate + H2O (R03314). Non-enzymatic.
(4) (S)-1-Pyrroline-5-carboxylate <=> L-Proline. L-Proline + NADP+ <=> (S)-1-Pyrroline-5-carboxylate + NADPH + H+ (R01251, EC 1.5.1.2). Catalysed by pyrroline-5-carboxylate reductase: JIP62_05180.

[Reaction sequence 36]
(1) Propanoyl-CoA <=> (S)-Methylmalonyl-CoA. ATP + Propanoyl-CoA + HCO3- <=> ADP + Orthophosphate + (S)-Methylmalonyl-CoA (R01859, EC 6.4.1.3). Catalysed by propionyl-CoA carboxylase alpha subunit: JIP62_03630; propionyl-CoA carboxylase beta subunit: JIP62_14620.
(2) (S)-Methylmalonyl-CoA <=> (R)-Methylmalonyl-CoA. (R)-Methylmalonyl-CoA <=> (S)-Methylmalonyl-CoA (R02765, EC 5.1.99.1). Catalysed by methylmalonyl-CoA/ethylmalonyl-CoA epimerase: mce (JIP62_01480), JIP62_11345.
(3) (R)-Methylmalonyl-CoA <=> Succinyl-CoA (R00833, EC 5.4.99.2). Catalysed by methylmalonyl-CoA mutase: scpA (JIP62_12350), JIP62_12355.

[Reaction sequence 37]
(1) alpha-D-Glucose <=> alpha-D-Glucose 6-phosphate. ATP + alpha-D-Glucose <=> ADP + alpha-D-Glucose 6-phosphate (R01786, EC 2.7.1.2). Catalysed by glucokinase: glk (JIP62_08225).
(2) alpha-D-Glucose 6-phosphate <=> D-Glucose 1-phosphate. D-Glucose 1-phosphate <=> alpha-D-Glucose 6-phosphate (R00959, EC 5.4.2.2). Catalysed by phosphomannomutase / phosphoglucomutase: JIP62_07290.
(3) D-Glucose 1-phosphate <=> UDP-glucose. UTP + D-Glucose 1-phosphate <=> Diphosphate + UDP-glucose (R00289, EC 2.7.7.9). Catalysed by UTP--glucose-1-phosphate uridylyltransferase: JIP62_07215.

[Reaction sequence 38]
(1) Carbamoyl phosphate + L-Ornithine <=> L-Citrulline. Carbamoyl phosphate + L-Ornithine <=> Orthophosphate + L-Citrulline (R01398, EC 2.1.3.3). Catalysed by ornithine carbamoyltransferase: argF (JIP62_11355).
(2) L-Citrulline + L-Aspartate <=> N-(L-Arginino)succinate. ATP + L-Citrulline + L-Aspartate <=> AMP + Diphosphate + N-(L-Arginino)succinate (R01954, EC 6.3.4.5). Catalysed by argininosuccinate synthase: JIP62_09680.
(3) N-(L-Arginino)succinate <=> L-Arginine + Fumarate. N-(L-Arginino)succinate <=> Fumarate + L-Arginine (R01086, EC 4.3.2.1). Catalysed by argininosuccinate lyase: argH (JIP62_06885).

[Reaction sequence 39]
(1) L-Glutamate <=> gamma-L-Glutamyl-L-cysteine. ATP + L-Glutamate + L-Cysteine <=> ADP + Orthophosphate + gamma-L-Glutamyl-L-cysteine (R00894, EC 6.3.2.2). Catalysed by glutamate---cysteine ligase: JIP62_08270.
(2) gamma-L-Glutamyl-L-cysteine <=> Glutathione. ATP + gamma-L-Glutamyl-L-cysteine + Glycine <=> ADP + Orthophosphate + Glutathione (R00497, EC 6.3.2.3). Catalysed by glutathione synthase: gshB (JIP62_09000).

[Reaction sequence 40]
(1) (S)-Malate <=> Pyruvate + CO2. (S)-Malate + NADP+ <=> Pyruvate + CO2 + NADPH + H+ (R00216, EC 1.1.1.40). Catalysed by malate dehydrogenase (oxaloacetate-decarboxylating)(NADP+): JIP62_10010.
(2) Pyruvate <=> Phosphoenolpyruvate. ATP + Pyruvate + Orthophosphate <=> AMP + Phosphoenolpyruvate + Diphosphate (R00206, EC 2.7.9.1). Catalysed by pyruvate, orthophosphate dikinase: JIP62_13185.

[Reaction sequence 41]
(1) L-Proline <=> (S)-1-Pyrroline-5-carboxylate. L-Proline + Quinone <=> (S)-1-Pyrroline-5-carboxylate + Hydroquinone (R01253, EC 1.5.5.2). Catalysed by RHH-type transcriptional regulator, proline utilization regulon repressor / proline dehydrogenase / delta 1-pyrroline-5-carboxylate dehydrogenase: putA (JIP62_09415).
(2) (S)-1-Pyrroline-5-carboxylate <=> L-Glutamate 5-semialdehyde. L-Glutamate 5-semialdehyde <=> (S)-1-Pyrroline-5-carboxylate + H2O (R03314). Non-enzymatic.
(3) L-Glutamate 5-semialdehyde <=> L-Glutamate. L-Glutamate 5-semialdehyde + NADP+ + H2O <=> L-Glutamate + NADPH + H+ (R13148, EC 1.2.1.88). Catalysed by RHH-type transcriptional regulator, proline utilization regulon repressor / proline dehydrogenase / delta 1-pyrroline-5-carboxylate dehydrogenase: putA.

[Reaction sequence 42]
(1) UDP-glucose <=> UDP-glucuronate. UDP-glucose + H2O + 2 NAD+ <=> UDP-glucuronate + 2 NADH + 2 H+ (R00286, EC 1.1.1.22). Catalysed by UDPglucose 6-dehydrogenase: JIP62_13015.
(2) UDP-glucuronate <=> UDP-D-galacturonate (R01385, EC 5.1.3.6). Catalysed by UDP-glucuronate 4-epimerase: JIP62_13040.

[Reaction sequence 43 (genes listed for only part of it)]
(1) CO2 + D-Ribulose 1,5-bisphosphate <=> 3-Phospho-D-glycerate. Reaction R00024. No gene is listed for this step.
(2) 3-Phospho-D-glycerate <=> 3-Phospho-D-glyceroyl phosphate. Reaction R01512 (JIP62_05445), as in step 4 of reaction sequence 10.
(3) 3-Phospho-D-glyceroyl phosphate <=> D-Glyceraldehyde 3-phosphate. Reaction R01061 (gap), as in step 5 of reaction sequence 10.
(4) D-Glyceraldehyde 3-phosphate <=> Glycerone phosphate. Reaction R01015 (JIP62_02350), as in step 6 of reaction sequence 10.
(5) D-Glyceraldehyde 3-phosphate + Glycerone phosphate <=> D-Fructose 1,6-bisphosphate. Reaction R01068 (JIP62_05450), as in step 7 of reaction sequence 10.
(6) D-Fructose 1,6-bisphosphate <=> D-Fructose 6-phosphate. Reaction R00762 (glpX), as in step 8 of reaction sequence 10.
(7) D-Fructose 6-phosphate + D-Glyceraldehyde 3-phosphate <=> D-Erythrose 4-phosphate + D-Xylulose 5-phosphate. Reaction R01067 (tkt), as in step 1 of reaction sequence 23.
(8) D-Erythrose 4-phosphate + Glycerone phosphate <=> Sedoheptulose 1,7-bisphosphate. Sedoheptulose 1,7-bisphosphate <=> Glycerone phosphate + D-Erythrose 4-phosphate (R01829, EC 4.1.2.13). Catalysed by fructose-bisphosphate aldolase, class II: JIP62_05450.
(9) From the product of step 7: D-Erythrose 4-phosphate + D-Fructose 6-phosphate <=> Sedoheptulose 7-phosphate + D-Glyceraldehyde 3-phosphate. Reaction R08575 (fsa), as in step 2 of reaction sequence 23.
(10) From the product of step 8: Sedoheptulose 1,7-bisphosphate <=> Sedoheptulose 7-phosphate. Sedoheptulose 1,7-bisphosphate + H2O <=> Sedoheptulose 7-phosphate + Orthophosphate (R01845, EC 3.1.3.11, 3.1.3.37). Catalysed by fructose-1,6-bisphosphatase II / sedoheptulose-1,7-bisphosphatase: glpX.
(11) Sedoheptulose 7-phosphate + D-Glyceraldehyde 3-phosphate <=> D-Ribose 5-phosphate + D-Xylulose 5-phosphate. Reaction R01641 (tkt), as in step 3 of reaction sequence 23.
(12) D-Ribose 5-phosphate <=> D-Ribulose 5-phosphate. Reaction R01056 (rpiA), as in step 5 of reaction sequence 23.
(13) From the product of step 11: D-Xylulose 5-phosphate <=> D-Ribulose 5-phosphate. Reaction R01529 (JIP62_08390), as in step 4 of reaction sequence 23.
(14) D-Ribulose 5-phosphate <=> D-Ribulose 1,5-bisphosphate. Reaction R01523. No gene is listed for this step.

[Reaction sequence 44 (genes listed for only part of it)]
(1) beta-D-Glucose 6-phosphate <=> D-Glucono-1,5-lactone 6-phosphate. Reaction R02736 (zwf), as in step 1 of reaction sequence 29. Alternatively: beta-D-Glucose 6-phosphate + NAD+ <=> D-Glucono-1,5-lactone 6-phosphate + NADH + H+ (R10907, EC 1.1.1.363). Catalysed by glucose-6-phosphate 1-dehydrogenase: zwf.
(2) D-Glucono-1,5-lactone 6-phosphate <=> 6-Phospho-D-gluconate. Reaction R02035 (pgl), as in step 2 of reaction sequence 29.
(3) 6-Phospho-D-gluconate <=> D-Ribulose 5-phosphate. Reaction R01528 or R10221. No gene is listed for this step.
(4) D-Ribulose 5-phosphate <=> D-Xylulose 5-phosphate. Reaction R01529 (JIP62_08390), as in step 4 of reaction sequence 23.
(5) From the product of step 3: D-Ribulose 5-phosphate <=> D-Ribose 5-phosphate. Reaction R01056 (rpiA), as in step 5 of reaction sequence 23.
(6) D-Ribose 5-phosphate + D-Xylulose 5-phosphate <=> Sedoheptulose 7-phosphate + D-Glyceraldehyde 3-phosphate. Reaction R01641 (tkt), as in step 3 of reaction sequence 23.
(7) Sedoheptulose 7-phosphate + D-Glyceraldehyde 3-phosphate <=> D-Erythrose 4-phosphate + D-Fructose 6-phosphate. Reaction R08575 (fsa), as in step 2 of reaction sequence 23.
(8) D-Erythrose 4-phosphate + D-Xylulose 5-phosphate <=> D-Fructose 6-phosphate + D-Glyceraldehyde 3-phosphate. Reaction R01067 (tkt), as in step 1 of reaction sequence 23.
(9) D-Fructose 6-phosphate <=> alpha-D-Glucose 6-phosphate. alpha-D-Glucose 6-phosphate <=> D-Fructose 6-phosphate (R13199, EC 5.3.1.9). Catalysed by glucose-6-phosphate isomerase: pgi (JIP62_09900).
(10) alpha-D-Glucose 6-phosphate <=> beta-D-Glucose 6-phosphate (R02739, EC 5.3.1.9). Catalysed by glucose-6-phosphate isomerase: pgi.

[Reaction sequence 45 (genes listed for only part of it)]
(1) GTP <=> 2,5-Diamino-6-(5-phospho-D-ribosylamino)pyrimidin-4(3H)-one. GTP + 4 H2O <=> Formate + 2,5-Diamino-6-(5-phospho-D-ribosylamino)pyrimidin-4(3H)-one + 2 Orthophosphate (R00425, EC 3.5.4.25). Catalysed by 3,4-dihydroxy 2-butanone 4-phosphate synthase / GTP cyclohydrolase II: ribB (JIP62_01730).
(2) 2,5-Diamino-6-(5-phospho-D-ribosylamino)pyrimidin-4(3H)-one <=> 5-Amino-6-(5'-phosphoribosylamino)uracil. 2,5-Diamino-6-(5-phospho-D-ribosylamino)pyrimidin-4(3H)-one + H2O <=> 5-Amino-6-(5'-phosphoribosylamino)uracil + Ammonia (R03459, EC 3.5.4.26). Catalysed by diaminohydroxyphosphoribosylaminopyrimidine deaminase / 5-amino-6-(5-phosphoribosylamino)uracil reductase: ribD (JIP62_01720), JIP62_07280.
(3) 5-Amino-6-(5'-phosphoribosylamino)uracil <=> 5-Amino-6-(5'-phospho-D-ribitylamino)uracil. 5-Amino-6-(5'-phospho-D-ribitylamino)uracil + NADP+ <=> 5-Amino-6-(5'-phosphoribosylamino)uracil + NADPH + H+ (R03458, EC 1.1.1.193). Catalysed by diaminohydroxyphosphoribosylaminopyrimidine deaminase / 5-amino-6-(5-phosphoribosylamino)uracil reductase: ribD, JIP62_07280.
(4) 5-Amino-6-(5'-phospho-D-ribitylamino)uracil <=> 5-Amino-6-(1-D-ribitylamino)uracil. Reaction R07280. No gene is listed for this step.
(5) New starting compound: D-Ribulose 5-phosphate <=> L-3,4-Dihydroxybutan-2-one 4-phosphate. D-Ribulose 5-phosphate <=> L-3,4-Dihydroxybutan-2-one 4-phosphate + Formate (R07281, EC 4.1.99.12). Catalysed by 3,4-dihydroxy 2-butanone 4-phosphate synthase / GTP cyclohydrolase II: ribB.
(6) 5-Amino-6-(1-D-ribitylamino)uracil + L-3,4-Dihydroxybutan-2-one 4-phosphate <=> 6,7-Dimethyl-8-(D-ribityl)lumazine. 5-Amino-6-(1-D-ribitylamino)uracil + L-3,4-Dihydroxybutan-2-one 4-phosphate <=> 6,7-Dimethyl-8-(D-ribityl)lumazine + 2 H2O + Orthophosphate (R04457, EC 2.5.1.78). Catalysed by 6,7-dimethyl-8-ribityllumazine synthase: JIP62_01735.
(7) 6,7-Dimethyl-8-(D-ribityl)lumazine <=> Riboflavin. 2 6,7-Dimethyl-8-(D-ribityl)lumazine <=> Riboflavin + 5-Amino-6-(1-D-ribitylamino)uracil (R00066, EC 2.5.1.9). Catalysed by riboflavin synthase: JIP62_01725.
(8) Riboflavin <=> FMN. ATP + Riboflavin <=> ADP + FMN (R00549, EC 2.7.1.26). Catalysed by riboflavin kinase / FMN adenylyltransferase: JIP62_14660.
(9) FMN <=> FAD. ATP + FMN <=> Diphosphate + FAD (R00161, EC 2.7.7.2). Catalysed by riboflavin kinase / FMN adenylyltransferase: JIP62_14660.

[Reaction sequence 46 (genes listed for only part of it)]
(1) UDP-N-acetyl-alpha-D-glucosamine <=> UDP-3-O-(3-hydroxytetradecanoyl)-N-acetylglucosamine. (3R)-3-Hydroxytetradecanoyl-[acyl-carrier protein] + UDP-N-acetyl-alpha-D-glucosamine <=> Acyl-carrier protein + UDP-3-O-(3-hydroxytetradecanoyl)-N-acetylglucosamine (R04567, EC 2.3.1.129). Catalysed by UDP-N-acetylglucosamine acyltransferase: lpxA (JIP62_04065).
(2) UDP-3-O-(3-hydroxytetradecanoyl)-N-acetylglucosamine <=> UDP-3-O-(3-hydroxytetradecanoyl)-D-glucosamine. UDP-3-O-(3-hydroxytetradecanoyl)-N-acetylglucosamine + H2O <=> UDP-3-O-(3-hydroxytetradecanoyl)-D-glucosamine + Acetate (R04587, EC 3.5.1.108). Catalysed by UDP-3-O-[3-hydroxymyristoyl] N-acetylglucosamine deacetylase: JIP62_05210.
(3) UDP-3-O-(3-hydroxytetradecanoyl)-D-glucosamine <=> UDP-2,3-bis(3-hydroxytetradecanoyl)glucosamine. UDP-3-O-(3-hydroxytetradecanoyl)-D-glucosamine + (3R)-3-Hydroxytetradecanoyl-[acyl-carrier protein] <=> UDP-2,3-bis(3-hydroxytetradecanoyl)glucosamine + Acyl-carrier protein (R04550, EC 2.3.1.191). Catalysed by UDP-3-O-[3-hydroxymyristoyl] glucosamine N-acyltransferase: lpxD (JIP62_04075).
(4) UDP-2,3-bis(3-hydroxytetradecanoyl)glucosamine <=> Lipid X. UDP-2,3-bis(3-hydroxytetradecanoyl)glucosamine + H2O <=> UMP + Lipid X (R04549, EC 3.6.1.54). Catalysed by UDP-2,3-diacylglucosamine hydrolase: lpxI (JIP62_04060).
(5) UDP-2,3-bis(3-hydroxytetradecanoyl)glucosamine + Lipid X <=> Lipid A disaccharide. UDP-2,3-bis(3-hydroxytetradecanoyl)glucosamine + Lipid X <=> UDP + Lipid A disaccharide (R04606, EC 2.4.1.182). Catalysed by lipid-A-disaccharide synthase: lpxB (JIP62_04055).
(6) Lipid A disaccharide <=> 2,3,2'3'-Tetrakis(3-hydroxytetradecanoyl)-D-glucosaminyl-1,6-beta-D-glucosamine 1,4'-bisphosphate. ATP + Lipid A disaccharide <=> ADP + 2,3,2'3'-Tetrakis(3-hydroxytetradecanoyl)-D-glucosaminyl-1,6-beta-D-glucosamine 1,4'-bisphosphate (R04657, EC 2.7.1.130). Catalysed by tetraacyldisaccharide 4'-kinase: lpxK (JIP62_04535).
(7) 2,3,2'3'-Tetrakis(3-hydroxytetradecanoyl)-D-glucosaminyl-1,6-beta-D-glucosamine 1,4'-bisphosphate <=> 3-Deoxy-D-manno-octulosonyl-lipid IV(A). 2,3,2'3'-Tetrakis(3-hydroxytetradecanoyl)-D-glucosaminyl-1,6-beta-D-glucosamine 1,4'-bisphosphate + CMP-3-deoxy-D-manno-octulosonate <=> 3-Deoxy-D-manno-octulosonyl-lipid IV(A) + CMP (R04658, EC 2.4.99.12). Catalysed by 3-deoxy-D-manno-octulosonic-acid transferase: JIP62_04530.
(8) 3-Deoxy-D-manno-octulosonyl-lipid IV(A) <=> KDO2-lipid IVA. 3-Deoxy-D-manno-octulosonyl-lipid IV(A) + CMP-3-deoxy-D-manno-octulosonate <=> KDO2-lipid IVA + CMP (R05074, EC 2.4.99.13). Catalysed by 3-deoxy-D-manno-octulosonic-acid transferase: JIP62_04530.
(9) KDO2-lipid IVA <=> Lauroyl-KDO2-lipid IV(A). Reaction R05146. No gene is listed for this step.
(10) Lauroyl-KDO2-lipid IV(A) <=> KDO2-lipid A. Reaction R05075. No gene is listed for this step.

[Reaction sequence 47 (genes listed for only part of it)]
(1) L-Aspartate <=> 4-Phospho-L-aspartate. Reaction R00480 (JIP62_09300), as in step 1 of reaction sequence 8.
(2) 4-Phospho-L-aspartate <=> L-Aspartate 4-semialdehyde. Reaction R02291 (JIP62_09005), as in step 2 of reaction sequence 8.
(3) L-Aspartate 4-semialdehyde <=> L-Homoserine. Reaction R01773 (JIP62_13940), as in step 3 of reaction sequence 17. Alternatively: Reaction R01775 (JIP62_13940), as in step 3 of reaction sequence 17.
(4) L-Homoserine <=> O-Succinyl-L-homoserine. Succinyl-CoA + L-Homoserine <=> CoA + O-Succinyl-L-homoserine (R01777, EC 2.3.1.46). Catalysed by homoserine O-acetyltransferase/O-succinyltransferase: JIP62_03295.
(5) O-Succinyl-L-homoserine <=> L-Cystathionine. O-Succinyl-L-homoserine + L-Cysteine <=> L-Cystathionine + Succinate (R03260, EC 2.5.1.48). Catalysed by cystathionine gamma-synthase: metB (JIP62_03290).
(6) From the product of step 3: L-Homoserine <=> O-Phospho-L-homoserine. Reaction R01771 (thrB), as in step 4 of reaction sequence 17.
(7) O-Phospho-L-homoserine <=> L-Cystathionine. Reaction R13363. No gene is listed for this step.
(8) L-Cystathionine <=> L-Homocysteine. Reaction R01286. No gene is listed for this step.
(9) L-Homocysteine <=> L-Methionine. 5-Methyltetrahydrofolate + L-Homocysteine <=> Tetrahydrofolate + L-Methionine (R00946, EC 2.1.1.13). Catalysed by 5-methyltetrahydrofolate--homocysteine methyltransferase: metH (JIP62_00725), JIP62_00735.

[Reaction sequence 48 (genes listed for only part of it)]
(1) L-Glutamate <=> L-Glutamyl-tRNA(Glu). tRNA(Glu) + L-Glutamate + ATP <=> L-Glutamyl-tRNA(Glu) + Diphosphate + AMP (R05578, EC 6.1.1.17). Catalysed by glutamyl-tRNA synthetase: JIP62_02395, JIP62_14795.
(2) L-Glutamyl-tRNA(Glu) <=> (S)-4-Amino-5-oxopentanoate. Reaction R04109. No gene is listed for this step.
(3) (S)-4-Amino-5-oxopentanoate <=> 5-Aminolevulinate. Reaction R02272. No gene is listed for this step.
(4) 5-Aminolevulinate <=> Porphobilinogen. 2 5-Aminolevulinate <=> Porphobilinogen + 2 H2O (R00036, EC 4.2.1.24). Catalysed by porphobilinogen synthase: hemB (JIP62_02765).
(5) Porphobilinogen <=> Hydroxymethylbilane. 4 Porphobilinogen + H2O <=> Hydroxymethylbilane + 4 Ammonia (R00084, EC 2.5.1.61). Catalysed by hydroxymethylbilane synthase: hemC (JIP62_10195).
(6) Hydroxymethylbilane <=> Uroporphyrinogen III. Reaction R03165. No gene is listed for this step.
(7) Uroporphyrinogen III <=> Coproporphyrinogen III. Uroporphyrinogen III <=> Coproporphyrinogen III + 4 CO2 (R03197, EC 4.1.1.37). Catalysed by uroporphyrinogen decarboxylase: JIP62_09500.
(8) Coproporphyrinogen III <=> Protoporphyrinogen IX. Coproporphyrinogen III + Oxygen <=> Protoporphyrinogen IX + 2 CO2 + 2 H2O (R03220, EC 1.3.3.3). Catalysed by coproporphyrinogen III oxidase: hemF (JIP62_13180). Alternatively: Coproporphyrinogen III + 2 S-Adenosyl-L-methionine <=> Protoporphyrinogen IX + 2 CO2 + 2 L-Methionine + 2 5'-Deoxyadenosine (R06895, EC 1.3.98.3). Catalysed by oxygen-independent coproporphyrinogen III oxidase: hemN (JIP62_14910).
(9) Protoporphyrinogen IX <=> Protoporphyrin. Protoporphyrinogen IX + 3 Acceptor <=> Protoporphyrin + 3 Reduced acceptor (R12605, EC 1.3.99.-). Catalysed by protoporphyrinogen IX oxidase: JIP62_09510.
(10) Protoporphyrin <=> Heme. Protoporphyrin + Fe2+ <=> Heme + 2 H+ (R00310, EC 4.98.1.1). Catalysed by protoporphyrin/coproporphyrin ferrochelatase: hemH (JIP62_09505).

[Reaction sequence 49 (genes listed for only part of it)]
(1) D-Glyceraldehyde 3-phosphate + Pyruvate <=> 1-Deoxy-D-xylulose 5-phosphate. Pyruvate + D-Glyceraldehyde 3-phosphate <=> 1-Deoxy-D-xylulose 5-phosphate + CO2 (R05636, EC 2.2.1.7). Catalysed by 1-deoxy-D-xylulose-5-phosphate synthase: JIP62_13280.
(2) 1-Deoxy-D-xylulose 5-phosphate <=> 2-C-Methyl-D-erythritol 4-phosphate. 2-C-Methyl-D-erythritol 4-phosphate + NADP+ <=> 1-Deoxy-D-xylulose 5-phosphate + NADPH + H+ (R05688, EC 1.1.1.267). Catalysed by 1-deoxy-D-xylulose-5-phosphate reductoisomerase: JIP62_04095.
(3) 2-C-Methyl-D-erythritol 4-phosphate <=> 4-(Cytidine 5'-diphospho)-2-C-methyl-D-erythritol. 2-C-Methyl-D-erythritol 4-phosphate + CTP <=> 4-(Cytidine 5'-diphospho)-2-C-methyl-D-erythritol + Diphosphate (R05633, EC 2.7.7.60). Catalysed by 2-C-methyl-D-erythritol 4-phosphate cytidylyltransferase / 2-C-methyl-D-erythritol 2,4-cyclodiphosphate synthase: JIP62_02905.
(4) 4-(Cytidine 5'-diphospho)-2-C-methyl-D-erythritol <=> 2-Phospho-4-(cytidine 5'-diphospho)-2-C-methyl-D-erythritol. 4-(Cytidine 5'-diphospho)-2-C-methyl-D-erythritol + ATP <=> 2-Phospho-4-(cytidine 5'-diphospho)-2-C-methyl-D-erythritol + ADP (R05634, EC 2.7.1.148). Catalysed by 4-diphosphocytidyl-2-C-methyl-D-erythritol kinase: JIP62_05275.
(5) 2-Phospho-4-(cytidine 5'-diphospho)-2-C-methyl-D-erythritol <=> 2-C-Methyl-D-erythritol 2,4-cyclodiphosphate. 2-Phospho-4-(cytidine 5'-diphospho)-2-C-methyl-D-erythritol <=> 2-C-Methyl-D-erythritol 2,4-cyclodiphosphate + CMP (R05637, EC 4.6.1.12). Catalysed by 2-C-methyl-D-erythritol 4-phosphate cytidylyltransferase / 2-C-methyl-D-erythritol 2,4-cyclodiphosphate synthase: JIP62_02905.
(6) 2-C-Methyl-D-erythritol 2,4-cyclodiphosphate <=> 1-Hydroxy-2-methyl-2-butenyl 4-diphosphate. 2-C-Methyl-D-erythritol 2,4-cyclodiphosphate + 2 Reduced ferredoxin <=> 1-Hydroxy-2-methyl-2-butenyl 4-diphosphate + H2O + 2 Oxidized ferredoxin (R08689, EC 1.17.7.1). Catalysed by (E)-4-hydroxy-3-methylbut-2-enyl-diphosphate synthase: ispG (JIP62_09285). Alternatively: 1-Hydroxy-2-methyl-2-butenyl 4-diphosphate + H2O + Oxidized flavodoxin <=> 2-C-Methyl-D-erythritol 2,4-cyclodiphosphate + Reduced flavodoxin (R10859, EC 1.17.7.3). Catalysed by (E)-4-hydroxy-3-methylbut-2-enyl-diphosphate synthase: ispG.
(7) 1-Hydroxy-2-methyl-2-butenyl 4-diphosphate <=> Isopentenyl diphosphate. 1-Hydroxy-2-methyl-2-butenyl 4-diphosphate + 2 Reduced ferredoxin + 2 H+ <=> Isopentenyl diphosphate + 2 Oxidized ferredoxin + H2O (R05884, EC 1.17.7.4). Catalysed by 4-hydroxy-3-methylbut-2-en-1-yl diphosphate reductase: ispH (JIP62_13735).
(8) Isopentenyl diphosphate <=> Dimethylallyl diphosphate. Reaction R01123. No gene is listed for this step.

[Reaction sequence 50 (genes listed for only part of it)]
(1) Malonyl-[acyl-carrier protein] <=> Malonyl-[acp] methyl ester. Reaction R09543. No gene is listed for this step.
(2) Malonyl-[acp] methyl ester <=> 3-Ketoglutaryl-[acp] methyl ester. Malonyl-[acp] methyl ester + Malonyl-[acyl-carrier protein] <=> 3-Ketoglutaryl-[acp] methyl ester + CO2 + Acyl-carrier protein (R10115, EC 2.3.1.179, 2.3.1.41). Catalysed by 3-oxoacyl-[acyl-carrier-protein] synthase I: fabB; 3-oxoacyl-[acyl-carrier-protein] synthase II: fabF.
(3) 3-Ketoglutaryl-[acp] methyl ester <=> 3-Hydroxyglutaryl-[acp] methyl ester. 3-Ketoglutaryl-[acp] methyl ester + NADPH + H+ <=> 3-Hydroxyglutaryl-[acp] methyl ester + NADP+ (R10116, EC 1.1.1.100). Catalysed by 3-oxoacyl-[acyl-carrier protein] reductase: fabG, JIP62_11165.

The pathway described above: Metabolic pathways - Brevundimonas vitis
KEGG pathway bvit01100
